Fe+2/Exchange in Faecalibacterium prausnitzii
Subsystem of Faecalibacterium prausnitzii A2-165 (SysBioChalmers/GEM2CB_model), a genome-scale metabolic model of Faecalibacterium prausnitzii. It holds 1 reaction.

Boundary reactions, boundary, both ways: Fe2+_Fe.